One subsystem of AGORA2 Bacillus cereus biovar anthracis str CI, a genome-scale metabolic model of Bacillus cereus biovar anthracis str CI, version 2.01: 12 reactions and 10 genes.

- ATP + Cobinamide + H+ <-> Adenosyl cobinamide + triphosphate(5-) in the cytosol. Cobinamide adenyltransferase (EC 2.5.1.17), no gene assigned.
- Adenosyl cobinamide + ATP -> Adenosyl cobinamide phosphate + ADP + H+ in the cytosol. Adenosyl cobinamide kinase (EC 2.7.1.156), no gene assigned.
- Adenosyl cobinamide phosphate + GTP + H+ -> Adenosine-GDP-cobinamide + Diphosphate in the cytosol. Adenosyl cobinamide phosphate guanyltransferase (EC 2.7.1.156), no gene assigned.
- Adenosine-GDP-cobinamide + N1-(alpha-D-ribosyl)-5,6-dimethylbenzimidazole -> Adenosylcobalamin + GMP + H+ in the cytosol. Adenosylcobalamin 5-phosphate synthase (EC 3.1.3.73), no gene assigned.
- S-Adenosyl-L-methionine + cobalt-precorrin 5 + H2O -> Acetaldehyde + S-Adenosyl-L-homocysteine + cobalt-precorrin 6 + H+ in the cytosol. precorrin-5 C1-methyltransferase (EC 2.1.1.-), encoded by BACI_RS06285 or WP_000444380.1.
- S-Adenosyl-L-methionine + Precorrin 1 <-> S-Adenosyl-L-homocysteine + dihydrosirohydrochlorin in the cytosol. S adenosyl L methionine precorrin 1 C methyltransferase, encoded by BACI_RS10510 or BACI_RS07375.
- S-Adenosyl-L-methionine + Uroporphyrinogen III <-> S-Adenosyl-L-homocysteine + H+ + Precorrin 1 in the cytosol. S adenosyl L methionine uroporphyrinogen III C methyltransferase, encoded by BACI_RS10510 or BACI_RS07375.
- dihydrosirohydrochlorin + NAD+ -> H+ + NADH + sirohydrochlorin in the cytosol. sirohydrochlorin dehydrogenase (NAD) (EC 1.3.1.76, 2.1.1.107), encoded by 637380.6.1733_2.peg or 637380.6.1735_1.peg or 637380.6.2382_1.peg or 637380.6.2384_2.peg.
- Fe2+ + sirohydrochlorin -> 3 H+ + Siroheme in the cytosol. sirohydrochlorin ferrochelatase (EC 2.1.1.107, 1.3.1.76, 4.99.1.4), no gene assigned.
- 2 S-Adenosyl-L-methionine + Coproporphyrinogen III -> 2 CO2 + 2 5-Deoxyadenosine + 2 L-methionine + Protoporphyrinogen IX in the cytosol. Oxygen Independent coproporphyrinogen-III oxidase (EC 1.3.99.22), encoded by BACI_RS04605.
- ATP + Cob(I)yrinate a,c diamide + H+ -> Adenosyl cobyrinate diamide + triphosphate(5-) in the cytosol. cob(I)yrinic acid a,c-diamide adenosyltransferase (EC 2.5.1.17), encoded by 637380.6.1785_31.peg.
- N1-(5-Phospho-alpha-D-ribosyl)-5,6-dimethylbenzimidazole + H2O -> phosphate + N1-(alpha-D-ribosyl)-5,6-dimethylbenzimidazole in the cytosol. alpha-ribazole 5-phosphate phosphatase (EC 3.1.3.-), no gene assigned.

Genes: BACI_RS06285, WP_000444380.1, BACI_RS04605, 637380.6.1785_31.peg, BACI_RS10510, BACI_RS07375, 637380.6.1733_2.peg, 637380.6.1735_1.peg, 637380.6.2382_1.peg, 637380.6.2384_2.peg

Subsystem: Vitamin B12 metabolism